Gut microbiome atlas model msp_0054: Histidine metabolism
Organism: Bacteroides nordii (metagenomic species pangenome msp_0054)
14 reactions.
The model file names no subsystems; reactions are grouped by the subsystem or pathway that their identifiers have in BiGG, VMH, KEGG or MetaCyc, so a group may be only a fragment of its pathway.

- ATP + PRPP => PPi + Phosphoribosyl-ATP in the cytosol. 1-(5-Phospho-D-ribosyl)-ATP:pyrophosphate phosphoribosyl-transferase (EC 2.4.2.17), no gene assigned.
- H2O + Phosphoribosyl-ATP => PPi + Phosphoribosyl-AMP in the cytosol. Phosphoribosyl-ATP pyrophosphohydrolase (EC 3.6.1.31), no gene assigned.
- H2O + Phosphoribosyl-AMP <=> phosphoribosylformiminoaicar-phosphate in the cytosol. 1-(5-phospho-D-ribosyl)-AMP 1,6-hydrolase (EC 3.5.4.19), no gene assigned.
- phosphoribosylformiminoaicar-phosphate <=> phosphoribulosylformimino-AICAR-phosphate in the cytosol. N-(5'-Phospho-D-ribosylformimino)-5-amino-1- (EC 5.3.1.16), no gene assigned.
- L-Glutamine + phosphoribulosylformimino-AICAR-phosphate => L-Glutamate + H+ + D-erythro-imidazol-glycerol-phosphate + AICAR in the cytosol. Imidazole-glycerol-3-phosphate synthase (EC 2.4.2.-, 4.1.3.-, 4.3.2.10), no gene assigned.
- L-Glutamate + 5-Formiminotetrahydrofolate <=> Tetrahydrofolate + N-Formimino-L-glutamate in the cytosol. 5-Formiminotetrahydrofolate:L-glutamate N-formiminotransferase (EC 2.1.2.5), no gene assigned.
- 2-Oxoglutarate + L-histidinol-phosphate <=> L-Glutamate + imidazole acetol-phosphate in the cytosol. 5-Amino-2-oxopentanoate:2-oxoglutarate aminotransferase (EC 2.6.1.9), no gene assigned.
- D-erythro-imidazol-glycerol-phosphate => H2O + imidazole acetol-phosphate in the cytosol. D-erythro-1-(Imidazol-4-yl)glycerol 3-phosphate hydro-lyase (EC 4.2.1.19), no gene assigned.
- H2O + Carnosine <=> beta-Alanine + L-Histidine in the cytosol. Nalpha-(beta-alanyl)-L-histidine hydrolase (EC 3.4.13.3, 3.4.13.20), no gene assigned.
- H+ + L-Histidine => CO2 + Histamine in the cytosol. L-Histidine carboxy-lyase (EC 4.1.1.22, 4.1.1.28), no gene assigned.
- L-Histidine <=> NH3 + Urocanate in the cytosol. L-Histidine ammonia-lyase (EC 4.3.1.3), no gene assigned.
- H2O + 4-Imidazolone-5-propanoate => N-Formimino-L-glutamate in the cytosol. 4-imidazolone-5-propanoate amidohydrolase (EC 3.5.2.7), no gene assigned.
- 4-Imidazolone-5-propanoate => H2O + Urocanate in the cytosol. 4,5-Dihydro-4-oxo-5-imidazolepropanoate hydro-lyase (EC 4.2.1.49), no gene assigned.
- H2O + L-histidinol-phosphate => Phosphate + H+ + L-Histidinol in the cytosol. L-Histidinol-phosphate phosphohydrolase (EC 3.1.3.15), no gene assigned.